SRR9220197.asm1 (Gibbons-Lab/2021_microbiome_course_data): genome-scale metabolic model of an organism or community that the file does not name
File SRR9220197.asm1.xml.gz in the GitHub repository Gibbons-Lab/2021_microbiome_course_data.
Description: This model was built with CarveMe version 1.5.1

The model has 2201 reactions, 1426 metabolites and 556 genes. Metabolites by compartment: cytosol 948, extracellular space 247, periplasm 231.
The model file names no subsystems; reactions are grouped by the subsystem or pathway that their identifiers have in BiGG, VMH, KEGG or MetaCyc, so a group may be only a fragment of its pathway.

Subsystems (reactions, genes):
- Exchange and demand reactions: 246, 0
- Transport, Inner Membrane: 201, 96
- Transport: 159, 129
- Alternate Carbon Metabolism: 98, 73
- Cofactor and Prosthetic Group Biosynthesis: 98, 68
- Nucleotide Salvage Pathway: 95, 43
- Glycerophospholipid metabolism: 88, 8
- PHAs Metabolism: 82, 2
- Transport, Outer Membrane Porin: 78, 1
- Fatty Acid Metabolism: 59, 11
- Cell Envelope Biosynthesis: 48, 24
- Reactions with no subsystem: 46, 29
- Transport, extracellular: 45, 28
- Inorganic Ion Transport and Metabolism: 44, 39
- Amino Acid Metabolism: 43, 24
- Membrane Lipid Metabolism: 34, 5
- Arginine and proline metabolism: 30, 20
- Purine and Pyrimidine Biosynthesis: 28, 31
- Methionine Metabolism: 27, 15
- Glycolysis / Gluconeogenesis: 26, 27
- Transport, Outer Membrane: 24, 0
- Murein Recycling: 22, 9
- Tyrosine, Tryptophan, and Phenylalanine Metabolism: 20, 25
- Valine, leucine, and isoleucine metabolism: 19, 15
- Amino acids and related molecules: 19, 11
- Cofactor and Prosthetic Group Metabolism: 17, 16
- Threonine and Lysine Metabolism: 16, 20
- Pentose phosphate pathway: 14, 14
- Cysteine Metabolism: 13, 13
- Butanoate metabolism: 13, 10
- Histidine metabolism: 13, 11
- Starch and sucrose metabolism: 13, 10
- Citric Acid Cycle: 12, 14
- Nucleotide Metabolism: 12, 13
- Purine metabolism: 12, 8
- ATP-driven transport: 12, 16
- Alternate Carbon and Nitrogen source, Amines and Polyamines Metabolism: 12, 2
- Folate Metabolism: 12, 11
- Pyruvate metabolism: 11, 13
- Glycine and Serine Metabolism: 11, 15
- Oxidative Phosphorylation: 11, 15
- Xenobiotic tolerance: 10, 1
- Polyprenyl Metabolism: 8, 3
- Metabolite Repair: 8, 2
- Alternate Carbon, Levulinate Metabolism: 7, 1
- Carbohydrates and related molecules: 7, 6
- Glycine, serine and threonine metabolism: 7, 6
- Fatty acid activation: 7, 6
- Lipid Metabolism: 7, 3
- Glutamate metabolism: 7, 13
- Pentose and glucuronate interconversions: 6, 3
- Murein Biosynthesis: 6, 4
- Transport of unknown mechanism: 6, 0
- Nitrogen metabolism: 6, 4
- Secondary transporters: 6, 3
- Iron uptake and metabolism: 6, 2
- Transport, ABC system: 5, 11
- Fructose and mannose metabolism: 5, 4
- Lysine metabolism: 5, 3
- Thiamine metabolism: 5, 4
- Alanine and Aspartate Metabolism: 5, 11
- Aromatic Compound degradation: 5, 3
- Pyrimidine metabolism: 5, 3
- Folate biosynthesis: 5, 3
- Valine, leucine and isoleucine degradation: 5, 3
- Aromatic Compounds Degradation, B Ketoadipate pathway: 4, 1
- Energy Production and Conversion: 4, 1
- Redox Metabolism: 4, 5
- Methylglyoxal Metabolism: 4, 6
- Glyoxylate and dicarboxylate metabolism: 4, 3
- Glyoxylate Metabolism: 4, 3
- Sterol Biosynthesis: 4, 1
- Lipids: 4, 2
- Fatty acid synthesis: 4, 1
- Xylan Metabolism: 4, 2
- Vitamins and Cofactor Biosynthesis: 4, 2
- Central Metabolism: 3, 3
- Amino acid metabolism: Valine, Leucine and Isoleucine biosynthesis: 3, 3
- Lysine biosynthesis: 3, 3
- Purine metabolism (De novo): 3, 4
- Sulfur metabolism: 3, 0
- Transport, solvent extrusion: 3, 2
- Fatty Acid Degradation: 3, 7
- PEP-dependent transporter: 3, 2
- Galactose metabolism: 3, 2
- Inositol phosphate metabolism: 3, 2
- Anaplerotic Reactions: 3, 4
- Nucleotides and nucleic acids: 3, 2
- Cell Wall/Membrane/Envelope Metabolism: 3, 2
- Benzoate degradation: 2, 1
- Riboflavin metabolism: 2, 3
- Selenoamino acid metabolism: 2, 2
- Stickland Reaction: 2, 2
- Other Amino Acid Metabolism: 2, 3
- One carbon pool by folate: 2, 2
- NAD Metabolism: 2, 2
- Cholesterol metabolism: 2, 2
- Glucan Metabolism: 2, 2
- Mannan Metabolism: 2, 0
- Terpenoid backbone biosynthesis: 2, 1
- Channel-type facilitator: 2, 1
- Biomass and maintenance functions: 2, 1
- TCA cycle: 2, 3
- Vitamin B6 metabolism: 2, 1
- Inorganic polyphosphates metabolism: 2, 1
- Pantothenate and CoA biosynthesis: 1, 0
- Aminosugars metabolism: 1, 1
- Alternate Carbon, Butanediol Metabolism: 1, 1
- Nucleotides: 1, 1
- Coenzymes and prosthetic groups: 1, 1
- Amino acid metabolism: Cysteine and Methionine metabolism: 1, 2
- IMP Biosynthesis: 1, 2
- Glycerolipid metabolism: 1, 3
- Phenylalanine, tyrosine and tryptophan biosynthesis: 1, 2
- Cofactor and Prosthetic Group Biosynthesis, Pantothenate and CoA Biosynthesis: 1, 1
- Alanine, aspartate and glutamate metabolism: 1, 1
- Cell Envelope Biosynthesis, Cellulose Metabolism: 1, 1
- Other function: 1, 1
- Carbon metabolism: 1, 0
- Heavy Metal Tolerance: 1, 1
- Membrane bioenergetics: 1, 1
- Alternate Carbon and Nitrogen source, D Amino acids Metabolism: 1, 0
- Pyrimidine catabolism: 1, 1
- Methionine Salvage: 1, 0
- Lysine degradation: 1, 0
- Alternate Carbon, Ascorbate and Aldarate Metabolism: 1, 0
- Glutathione metabolism: 1, 1
- Hydrogen production: 1, 0
- Phenylacetyl-CoA pathway: 1, 1
- Sulfite metabolism: 1, 0
- Citrate cycle (TCA cycle): 1, 1
- Fatty acid elongation: 1, 1
- L-alpha-aminoadipic acid (L-AAA) biosynthesis: 1, 0
- Laminarine Metabolism: 1, 2
- Alternate Carbon: 1, 1
- Cysteine and methionine metabolism: 1, 0
- Cofactor biosynthesis: Folate biosynthesis: 1, 1
- Nicotinate and nicotinamide metabolism: 1, 1
- Other: 1, 0
- NO3 transport: 1, 0
- Nitrite metabolism: 1, 1
- Ubiquinone and other terpenoid-quinone biosynthesis: 1, 0
- ORN transport: 1, 1
- Phenylalanine metabolism: 1, 0
- Aromatic Compounds Degradation, Phenylacetyl CoA Catabolom: 1, 0
- Pyruvate metabolism/TCA Reactions: 1, 1
- Calvin cycle/Pentose phosphate pathway: 1, 1
- Propanoate metabolism: 1, 2
- CoA Biosynthesis: 1, 1
- Translation: 1, 2
- Raffinose Metabolism: 1, 1
- Alternate Carbon source: 1, 1
- Carbohydrate Metabolism: 1, 1
- Oxidoreduction of electron transfer metabolites: 1, 1
- Phosphate and sulfur: 1, 0
- Thiamin Biosynthesis: 1, 1
- Tryptophan metabolism: 1, 4
- Aminosugar metabolism: 1, 1
- Peptidoglycan Metabolism: 1, 1

Biomass reaction Biomass reaction: 0.000223 10-Formyltetrahydrofolate + 0.513689 L-Alanine + 0.000223 S-Adenosyl-L-methionine + 0.295792 L-Arginine + 0.241055 L-Asparagine + 0.241055 L-Aspartate + 54.1248 ATP + 0.005205 Calcium + 0.005205 Chloride + 0.000576 Coenzyme A + 0.0001 Co2+ + 0.133508 CTP + 0.000709 Copper + 0.09158 L-Cysteine + 0.026166 DATP + 0.027017 DCTP + 0.027017 DGTP + 0.026166 DTTP + 0.000223 Flavin adenine dinucleotide oxidized + 0.006715 Fe2+ + 0.007808 Iron (Fe3+) + 0.26316 L-Glutamine + 0.26316 L-Glutamate + 0.612638 Glycine + 0.215096 GTP + 48.6015 H2O + 0.094738 L-Histidine + 0.290529 L-Isoleucine + 0.195193 Potassium + 0.450531 L-Leucine + 0.343161 L-Lysine + 0.153686 L-Methionine + 0.008675 Magnesium + 0.000223 5,10-Methylenetetrahydrofolate + 0.000691 Manganese + 0.0001 Menaquinol 8 + 0.001831 Nicotinamide adenine dinucleotide + 0.000447 Nicotinamide adenine dinucleotide phosphate + 0.185265 L-Phenylalanine + 0.221055 L-Proline + 0.000223 Pyridoxal 5'-phosphate + 0.000223 Riboflavin C17H20N4O6 + 0.215792 L-Serine + 0.004338 Sulfate + 0.000223 5,6,7,8-Tetrahydrofolate + 0.000223 Thiamine diphosphate + 0.253687 L-Threonine + 0.056843 L-Tryptophan + 0.137896 L-Tyrosine + 0.1 Undecaprenyl-diphospho-N-acetylmuramoyl-(N-acetylglucosamine)-L-ala-D-glu-meso-2,6-diaminopimeloyl-D-ala-D-ala + 0.144104 UTP + 0.423162 L-Valine + 0.000341 Zinc => 53.95 ADP + 53.95 H+ + 53.9457 Phosphate + 0.773903 Diphosphate